Reactions with no subsystem in Ammonifex degensii (strain DSM 10501 / KC4) (part 4 of 4)
Subsystem of Path2Models BMID000000140325, a genome-scale metabolic model of Ammonifex degensii (strain DSM 10501 / KC4). It holds 489 reactions and 296 genes.

488. ATP:protein phosphotransferase, EC 2.7.1.13, 2.7.11.1, 2.7.11.10, 2.7.11.11, 2.7.11.12, 2.7.11.13, 2.7.11.17, 2.7.11.21, 2.7.11.22, 2.7.11.24, 2.7.11.25, 2.7.11.30, 2.7.11.8, 2.7.11.9, 2.7.12.1, 2.7.12.2
   ATP + protein polypeptide chain <-> a phosphoprotein + ADP  (intracellular)
   Genes: MetaCyc_GHG1_1104_MONOMER

489. Phosphoprotein phosphohydrolase, EC 3.1.3.16
   H2O + a phosphoprotein <-> protein polypeptide chain + phosphate  (intracellular)
   Genes: MetaCyc_GHG1_1347_MONOMER or MetaCyc_GHG1_2113_MONOMER